One subsystem of 2378.0 (lanl/friendlyNets), a genome-scale metabolic model of Sporomusa ovata: 12 reactions and 15 genes.
The model file names no subsystems; reactions are grouped by the subsystem or pathway that their identifiers have in BiGG, VMH, KEGG or MetaCyc, so a group may be only a fragment of its pathway.

- apo-ACP + CoA <-> Adenosine 3-5-bisphosphate + ACP in the cytosol. CoA:apo-[acyl-carrier-protein] pantetheinephosphotransferase (EC 2.7.8.-, 2.7.8.7), encoded by WP_021166791.1.
- ATP + PAN -> ADP + H+ + 4-phosphopantothenate in the cytosol. ATP:pantothenate 4'-phosphotransferase (EC 2.7.1.33), encoded by WP_021168637.1.
- CTP + L-Cysteine + 4-phosphopantothenate -> (R)-4'-Phosphopantothenoyl-L-cysteine + PPi + CMP + 2 H+ in the cytosol. (R)-4'-Phosphopantothenate:L-cysteine ligase (EC 6.3.2.5), encoded by WP_021170891.1 or WP_021170571.1.
- H+ + (R)-4'-Phosphopantothenoyl-L-cysteine -> CO2 + Phosphopantetheine in the cytosol. N-[(R)-4'-Phosphopantothenoyl]-L-cysteine carboxy-lyase (EC 4.1.1.36), encoded by WP_021170891.1 or WP_021170571.1.
- Phosphopantetheine + ATP -> PPi + Dephospho-CoA in the cytosol. ATP:pantetheine-4'-phosphate adenylyltransferase (EC 2.7.7.3), encoded by WP_021167499.1.
- Dephospho-CoA + ATP -> ADP + CoA + H+ in the cytosol. ATP:dephospho-CoA 3'-phosphotransferase (EC 2.7.1.24), encoded by WP_021170321.1.
- ATP + L-Cysteine + 4-phosphopantothenate -> PPi + AMP + 2 H+ + (R)-4'-Phosphopantothenoyl-L-cysteine in the cytosol. (R)-4'-Phosphopantothenate:L-cysteine ligase (EC 6.3.2.5, 6.3.2.51), encoded by WP_021170891.1 or WP_021170571.1.
- N-Pantothenoylcysteine + ATP -> ADP + H+ + (R)-4'-Phosphopantothenoyl-L-cysteine in the cytosol. ATP:pantothenate 4'-phosphotransferase (EC 2.7.1.33), encoded by WP_021168637.1.
- Pantetheine + ATP -> ADP + H+ + Phosphopantetheine in the cytosol. ATP:pantothenate 4'-phosphotransferase (EC 2.7.1.33, 2.7.1.34), encoded by WP_021168637.1.
- ALCTT + NADPH + H+ <-> NADP + 2,3-Dihydroxy-isovalerate in the cytosol. 2,3-Dihydroxy-3-methylbutanoate:NADP+ oxidoreductase (isomerizing) (EC 1.1.1.86), encoded by WP_021167893.1.
- 2,3-Dihydroxy-isovalerate -> 3-Methyl-2-oxobutanoate + H2O in the cytosol. 2,3-Dihydroxy-3-methylbutanoate hydro-lyase (EC 4.2.1.9), encoded by WP_021168329.1 or WP_021168920.1 or WP_021168917.1 or WP_021168906.1.
- H2O + 3-Methyl-2-oxobutanoate + 5-10-Methylenetetrahydrofolate <-> 2-Dehydropantoate + Tetrahydrofolate in the cytosol. 5,10-Methylenetetrahydrofolate:3-methyl-2-oxobutanoate hydroxymethyltransferase (EC 2.1.2.11), encoded by WP_021168921.1 or WP_021167782.1 or WP_021168907.1 or WP_021168908.1.

Genes: WP_021170891.1, WP_021170571.1, WP_021168329.1, WP_021168920.1, WP_021168917.1, WP_021168906.1, WP_021170321.1, WP_021167499.1, WP_021166791.1, WP_021168637.1, WP_021168921.1, WP_021167782.1, WP_021168907.1, WP_021168908.1, WP_021167893.1

Subsystem: Pantothenate and CoA biosynthesis